Phosphonate and phosphinate metabolism in Bacteroides ovatus (metagenomic species pangenome msp_0007)
Subsystem of Gut microbiome atlas model msp_0007, a genome-scale metabolic model of Bacteroides ovatus (metagenomic species pangenome msp_0007). It holds 6 reactions.
The model file names no subsystems; reactions are grouped by the subsystem or pathway that their identifiers have in BiGG, VMH, KEGG or MetaCyc, so a group may be only a fragment of its pathway.

reaction | equation | compartment | EC | gene rule | PMID
rxn00228: Phosphonoacetate phosphonohydrolase | H2O + Fosfonet -> Phosphate + Acetate | cytosol | 3.11.1.2 | - | -
rxn00462: Phosphoenolpyruvate 2,3-phosphonomutase | Phosphoenolpyruvate -> H+ + 3-Phosphonopyruvate | cytosol | 5.4.2.9 | - | -
rxn01885: CTP:choline-phosphate cytidylyltransferase | CTP + H+ + 2-Trimethylaminoethylphosphonate <-> PPi + CMP-2-trimethylaminoethylphosphonate | cytosol | 2.7.7.15 | - | -
rxn02900: (2-Aminoethyl)phosphonate:pyruvate aminotransferase | Pyruvate + Ciliatine <-> L-Alanine + Phosphonoacetaldehyde | cytosol | 2.6.1.37 | - | -
rxn00537: 2-Phosphonoacetaldehyde phosphonohydrolase | H2O + Phosphonoacetaldehyde -> Phosphate + Acetaldehyde | cytosol | 3.11.1.1 | - | -
rxn14043: acetyl-CoA:demethylphosphinothricin N-acetyltransferase | Acetyl-CoA + Demethylphosphinothricin <-> CoA + N-Adpt | cytosol | 2.3.1.-, 2.3.1.183 | - | -